One subsystem of 1196162.3 (emmamglass/PATHGENN), a genome-scale metabolic model of Listeria monocytogenes serotype 4b str. 10-0809: 39 reactions and 20 genes.
The model file names no subsystems; reactions are grouped by the subsystem or pathway that their identifiers have in BiGG, VMH, KEGG or MetaCyc, so a group may be only a fragment of its pathway.
The model names genes by KEGG entries, such as ipo:Ilyop_2170. These are probably homologs, not this organism's own genes.

- ATP + CoA + Palmitate => PPi + AMP + H+ + Palmitoyl-CoA in the cytosol. Acyl-Coenzyme A Ligase (EC 6.2.1.3), encoded by ipo:Ilyop_2170 or pchi:PC41400_07750 or bgm:CAL15_20670.
- R-3-hydroxypalmitoyl-acyl-carrierprotein- + NADP + 2 H+ <=> 3-oxohexadecanoyl-acp + NADPH in the cytosol. (3R)-3-Hydroxypalmitoyl-[acyl-carrier-protein]:NADP+ oxidoreductase (EC 1.1.1.100, 2.3.1.85, 2.3.1.86), encoded by spoa:EQM13_17665 or euu:ADJ67_02985 or lmf:LMOf2365_1413 or lmn:LM5578_2009 or msa:Mycsm_05052 or lmf:LMOf2365_2806.
- Myristoyl-ACP + Malonyl-acyl-carrierprotein- <=> CO2 + 3-oxohexadecanoyl-acp + ACP in the cytosol. 3-oxoacyl-[acyl-carrier-protein] synthase (EC 2.3.1.179, 2.3.1.180, 2.3.1.41), encoded by lmf:LMOf2365_2234.
- ACP + H+ + Malonyl-CoA <=> Malonyl-acyl-carrierprotein- + CoA in the cytosol. FabD (EC 2.3.1.39, 2.3.1.85, 2.3.1.86), encoded by lmf:LMOf2365_1836.
- Butyryl-ACP + Malonyl-acyl-carrierprotein- <=> CO2 + 3-Oxohexanoyl-[acp] + ACP in the cytosol. 3-oxo-hexanoyl-[acyl-carrier protein] synthase (EC 2.3.1.179, 2.3.1.180, 2.3.1.41), encoded by lmf:LMOf2365_2234.
- D-3-Hydroxyhexanoyl-[acp] + NADP <=> 3-Oxohexanoyl-[acp] + NADPH in the cytosol. 3-Hydroxyhexanoyl-[Acyl-Carrier Protein] Reductase (EC 1.1.1.100, 2.3.1.85, 2.3.1.86), encoded by spoa:EQM13_17665 or euu:ADJ67_02985 or lmf:LMOf2365_1413 or lmn:LM5578_2009 or msa:Mycsm_05052 or lmf:LMOf2365_2806.
- Octanoyl-ACP + Malonyl-acyl-carrierprotein- <=> CO2 + 3-oxodecanoyl-acp + ACP in the cytosol. 3-oxo-decanoyl-[acyl-carrier protein] synthase (EC 2.3.1.179, 2.3.1.180, 2.3.1.41), encoded by lmf:LMOf2365_2234.
- (R)-3-Hydroxydecanoyl-[acyl-carrier protein] + NADP <=> 3-oxodecanoyl-acp + NADPH + H+ in the cytosol. (3R)-3-Hydroxydecanoyl-[acyl-carrier-protein]:NADP+ oxidoreductase (EC 1.1.1.100, 2.3.1.85, 2.3.1.86), encoded by spoa:EQM13_17665 or euu:ADJ67_02985 or lmf:LMOf2365_1413 or lmn:LM5578_2009 or msa:Mycsm_05052 or lmf:LMOf2365_2806.
- Dodecanoyl-ACP + Malonyl-acyl-carrierprotein- <=> CO2 + 3-oxotetradecanoyl-acp + ACP in the cytosol. Beta-Ketoacyl-Acp Synthetase (EC 2.3.1.179, 2.3.1.180, 2.3.1.41), encoded by lmf:LMOf2365_2234.
- HMA + NADP <=> 3-oxotetradecanoyl-acp + NADPH in the cytosol. 3-Oxo-Meristoyl-[Acyl-Carrier Protein] Reductase (EC 1.1.1.100, 2.3.1.85, 2.3.1.86), encoded by spoa:EQM13_17665 or euu:ADJ67_02985 or lmf:LMOf2365_1413 or lmn:LM5578_2009 or msa:Mycsm_05052 or lmf:LMOf2365_2806.
- H+ + Hexanoyl-ACP + Malonyl-acyl-carrierprotein- <=> CO2 + 3-oxooctanoyl-acp + ACP in the cytosol. 3-oxo-octanoyl-[acyl-carrier protein] synthase (EC 2.3.1.179, 2.3.1.180, 2.3.1.41), encoded by lmf:LMOf2365_2234.
- (R)-3-Hydroxyoctanoyl-[acyl-carrier protein] + NADP <=> 3-oxooctanoyl-acp + NADPH + H+ in the cytosol. (3R)-3-Hydroxyoctanoyl-[acyl-carrier-protein]:NADP+ oxidoreductase (EC 1.1.1.100, 2.3.1.85, 2.3.1.86), encoded by spoa:EQM13_17665 or euu:ADJ67_02985 or lmf:LMOf2365_1413 or lmn:LM5578_2009 or msa:Mycsm_05052 or lmf:LMOf2365_2806.
- Acetyl-ACP + Malonyl-acyl-carrierprotein- <=> CO2 + Acetoacetyl-ACP + ACP in the cytosol. Acetoacetyl-[Acyl-Carrier Protein] Synthase (EC 2.3.1.179, 2.3.1.180, 2.3.1.41), encoded by lmf:LMOf2365_2234.
- (R)-3-Hydroxybutanoyl-[acyl-carrier protein] + NADP <=> Acetoacetyl-ACP + NADPH in the cytosol. (3R)-3-Hydroxybutanoyl-[acyl-carrier protein]:NADP+ oxidoreductase (EC 1.1.1.100, 2.3.1.85, 2.3.1.86), encoded by spoa:EQM13_17665 or euu:ADJ67_02985 or lmf:LMOf2365_1413 or lmn:LM5578_2009 or msa:Mycsm_05052 or lmf:LMOf2365_2806.
- Decanoyl-ACP + Malonyl-acyl-carrierprotein- <=> CO2 + 3-oxododecanoyl-acp + ACP in the cytosol. 3-oxo-dodecanoyl-[acyl-carrier protein] synthase (EC 2.3.1.179, 2.3.1.180, 2.3.1.41), encoded by lmf:LMOf2365_2234.
- D-3-Hydroxydodecanoyl-[acp] + NADP <=> 3-oxododecanoyl-acp + NADPH in the cytosol. 3-Oxo-Dodecanoyl-[Acyl-Carrier Protein] Reductase (EC 1.1.1.100, 2.3.1.85, 2.3.1.86), encoded by spoa:EQM13_17665 or euu:ADJ67_02985 or lmf:LMOf2365_1413 or lmn:LM5578_2009 or msa:Mycsm_05052 or lmf:LMOf2365_2806.
- H+ + hexadecanoyl-acp + Malonyl-acyl-carrierprotein- <=> 3-Oxostearoyl-[acp] + CO2 + ACP in the cytosol. 3-Oxoacyl-[Acyl-Carrier-Protein] Synthase Homolog (EC 2.3.1.-, 2.3.1.179, 2.3.1.41), encoded by lmf:LMOf2365_2234.
- Myristoyl-ACP + NAD <=> (2E)-Tetradecenoyl-[acp] + NADH + 2 H+ in the cytosol. C-acyltransferase(decarboxylating, oxoacyl- and enoyl-reducing) (EC 1.3.1.9, 2.3.1.86), encoded by lmf:LMOf2365_0830 or bcir:C2I06_01495 or lmoe:BN418_1176.
- HMA <=> H2O + (2E)-Tetradecenoyl-[acp] in the cytosol. Fatty-Acid Synthase (EC 2.3.1.85, 2.3.1.86, 4.2.1.59), encoded by lmo:lmo2524.
- NADP + Myristoyl-ACP <=> NADPH + 2 H+ + (2E)-Tetradecenoyl-[acp] in the cytosol. C-acyltransferase(decarboxylating, oxoacyl- and enoyl-reducing and (EC 1.3.1.10, 2.3.1.85), encoded by lmf:LMOf2365_1712 or lmoe:BN418_1176.
- (R)-3-Hydroxyoctanoyl-[acyl-carrier protein] <=> H2O + (2E)-Octenoyl-[acp] in the cytosol. Fatty-Acid Synthase (EC 2.3.1.85, 2.3.1.86, 4.2.1.58), encoded by lmo:lmo2524.
- Octanoyl-ACP + NAD <=> (2E)-Octenoyl-[acp] + NADH + H+ in the cytosol. Trans Oct-2-Enoyl-[Acp] Reductase (EC 1.3.1.9, 2.3.1.86), encoded by lmf:LMOf2365_0830 or bcir:C2I06_01495 or lmoe:BN418_1176.
- NADPH + H+ + (2E)-Octenoyl-[acp] <=> NADP + Octanoyl-ACP in the cytosol. Enoyl-[Acyl-Carrier-Protein] Reductase (Nadph) (N-C8:0) (EC 1.3.1.10, 1.3.1.39, 2.3.1.85), encoded by lmf:LMOf2365_1712 or lmoe:BN418_1176.
- D-3-Hydroxyhexanoyl-[acp] <=> H2O + (2E)-Hexenoyl-[acp] in the cytosol. Fatty-Acid Synthase (EC 2.3.1.85, 2.3.1.86, 4.2.1.58), encoded by lmo:lmo2524.
- Hexanoyl-ACP + NAD <=> (2E)-Hexenoyl-[acp] + NADH + H+ in the cytosol. Trans Hex-2-Enoyl-[Acp]-Reductase (EC 1.3.1.9, 2.3.1.86), encoded by lmf:LMOf2365_0830 or bcir:C2I06_01495 or lmoe:BN418_1176.
- NADPH + H+ + (2E)-Hexenoyl-[acp] <=> NADP + Hexanoyl-ACP in the cytosol. Enoyl-[Acyl-Carrier-Protein] Reductase (Nadph) (N-C6:0) (EC 1.3.1.10, 1.3.1.39, 2.3.1.85), encoded by lmf:LMOf2365_1712 or lmoe:BN418_1176.
- (R)-3-Hydroxydecanoyl-[acyl-carrier protein] <=> H2O + H+ + (2E)-Decenoyl-[acp] in the cytosol. Fatty-Acid Synthase (EC 2.3.1.85, 2.3.1.86, 4.2.1.58), encoded by lmo:lmo2524.
- Decanoyl-ACP + NAD <=> (2E)-Decenoyl-[acp] + NADH + 2 H+ in the cytosol. 2enoyl-acp reductase (c10:0) (EC 1.3.1.9, 2.3.1.86), encoded by lmf:LMOf2365_0830 or bcir:C2I06_01495 or lmoe:BN418_1176.
- NADPH + 2 H+ + (2E)-Decenoyl-[acp] <=> NADP + Decanoyl-ACP in the cytosol. Enoyl-[Acyl-Carrier-Protein] Reductase (Nadph) (N-C10:0) (EC 1.3.1.10, 2.3.1.85), encoded by lmf:LMOf2365_1712 or lmoe:BN418_1176.
- (R)-3-Hydroxybutanoyl-[acyl-carrier protein] <=> H2O + But-2-enoyl-[acyl-carrier protein] in the cytosol. Crotonoyl-[Acyl-Carrier-Protein] Hydratase (EC 4.2.1.58), encoded by lmo:lmo2524.
- Butyryl-ACP + NAD <=> But-2-enoyl-[acyl-carrier protein] + NADH + 2 H+ in the cytosol. 2enoyl-acp reductase (c4:0) (EC 1.3.1.9, 2.3.1.86), encoded by lmf:LMOf2365_0830 or bcir:C2I06_01495 or lmoe:BN418_1176.
- NADPH + 2 H+ + But-2-enoyl-[acyl-carrier protein] <=> NADP + Butyryl-ACP in the cytosol. Enoyl-[Acyl-Carrier-Protein] Reductase (Nadph) (N-C4:0) (EC 1.3.1.10), encoded by lmf:LMOf2365_1712 or lmoe:BN418_1176.
- D-3-Hydroxydodecanoyl-[acp] <=> H2O + (2E)-Dodecenoyl-[acp] in the cytosol. Fatty-Acid Synthase (EC 2.3.1.85, 2.3.1.86, 4.2.1.58), encoded by lmo:lmo2524.
- Dodecanoyl-ACP + NAD <=> (2E)-Dodecenoyl-[acp] + NADH + 2 H+ in the cytosol. Trans Dodec-2-Enoyl-[Acp] Reductase (EC 1.3.1.9, 2.3.1.86), encoded by lmf:LMOf2365_0830 or bcir:C2I06_01495 or lmoe:BN418_1176.
- NADPH + 2 H+ + (2E)-Dodecenoyl-[acp] <=> NADP + Dodecanoyl-ACP in the cytosol. Enoyl-[Acyl-Carrier-Protein] Reductase (Nadph) (N-C12:0) (EC 1.3.1.10, 1.3.1.39, 2.3.1.85), encoded by lmf:LMOf2365_1712 or lmoe:BN418_1176.
- 2 H+ + R-3-hydroxypalmitoyl-acyl-carrierprotein- <=> H2O + (2E)-Hexadecenoyl-[acp] in the cytosol. Fatty-Acid Synthase (EC 2.3.1.85, 2.3.1.86, 4.2.1.61), encoded by lmo:lmo2524.
- hexadecanoyl-acp + NAD <=> (2E)-Hexadecenoyl-[acp] + NADH + H+ in the cytosol. 2enoyl-acp reductase (c16:0) (EC 1.3.1.9, 2.3.1.86), encoded by lmf:LMOf2365_0830 or bcir:C2I06_01495 or lmoe:BN418_1176.
- NADPH + H+ + (2E)-Hexadecenoyl-[acp] <=> NADP + hexadecanoyl-acp in the cytosol. Hexadecanoyl-[Acyl-Carrier Protein:Malonyl-Coa (EC 1.3.1.10, 2.3.1.85), encoded by lmf:LMOf2365_1712 or lmoe:BN418_1176.
- ATP + Acetyl-CoA + H2CO3 => Malonyl-CoA + ADP + Phosphate + H+ in the cytosol. ACCOACr (EC 6.4.1.2), encoded by lmf:LMOf2365_1373 or lmf:LMOf2365_1595 or lmf:LMOf2365_1594 or lmf:LMOf2365_1374.

Subsystem: Fatty acid biosynthesis